A KEGG organism pathway
Organism: Bacillus velezensis JS25R (Prokaryotes > Bacteria > Bacilli > Bacillus) (part 6 of 7)
The steps and any description are KEGG's general ones. This genome's genes are matched to them by orthology.

## Further reactions
* D-Fructose <=> D-Fructose 1-phosphate. Protein N(pi)-phospho-L-histidine + D-Fructose <=> Protein histidine + D-Fructose 1-phosphate (R03232, EC 2.7.1.202). Catalysed by fructose PTS system EIIBC or EIIC component: fruA (NG74_01472).
* alpha-D-Glucose <=> beta-D-Glucose (R01602, EC 5.1.3.3). Catalysed by aldose 1-epimerase: galM.
* beta-D-Glucose <=> beta-D-Glucose 6-phosphate. ATP + beta-D-Glucose <=> ADP + beta-D-Glucose 6-phosphate (R01600, EC 2.7.1.2). Catalysed by glucokinase: glcK.
* alpha-D-Glucose <=> Dextrin. Dextrin + H2O <=> D-Glucose + Dextrin (R01791, EC 3.2.1.10). Catalysed by oligo-1,6-glucosidase: ycdG (NG74_00290), malL_2 (NG74_03347).
* alpha-D-Glucose 6-phosphate <=> alpha-D-Glucose. Protein N(pi)-phospho-L-histidine + D-Glucose <=> Protein histidine + alpha-D-Glucose 6-phosphate (R02738, EC 2.7.1.199). Catalysed by sugar PTS system EIIA component: crr (NG74_02136); glucose PTS system EIICBA or EIICB component: ptsG_2 (NG74_01423).
* CTP <=> CMP. CTP + H2O <=> CMP + Diphosphate (R00515, EC 3.6.1.-). Catalysed by nucleoside triphosphate pyrophosphatase: maf (NG74_02639).
* CMP <=> Cytidine. CMP + H2O <=> Cytidine + Orthophosphate (R00511, EC 3.1.3.5). Catalysed by 5'-nucleotidase: yhcR_1; 2',3'-cyclic-nucleotide 2'-phosphodiesterase / 3'-nucleotidase / 5'-nucleotidase: yfkN.
* Cytidine <=> Uridine. Cytidine + H2O <=> Uridine + Ammonia (R01878, EC 3.5.4.5). Catalysed by cytidine deaminase: cdd (NG74_02466).
* Cytidine <=> Cytosine. Cytidine + Orthophosphate <=> Cytosine + alpha-D-Ribose 1-phosphate (R02296, EC 2.4.2.2). Catalysed by pyrimidine-nucleoside phosphorylase: pdp.
* CMP <=> Cytidine. ATP + Cytidine <=> ADP + CMP (R00513, EC 2.7.1.48). Catalysed by uridine kinase: udk (NG74_02565).
* CMP <=> Cytidine. UTP + Cytidine <=> UDP + CMP (R00516). Catalysed by uridine kinase: udk.
* CMP <=> Cytidine. GTP + Cytidine <=> GDP + CMP (R00517, EC 2.7.1.48). Catalysed by uridine kinase: udk.
* CMP <=> Cytidine. dATP + Cytidine <=> dADP + CMP (R01548). Catalysed by uridine kinase: udk.
* CMP <=> Cytidine. dGTP + Cytidine <=> dGDP + CMP (R02091). Catalysed by uridine kinase: udk.
* CMP <=> Cytidine. dCTP + Cytidine <=> dCDP + CMP (R02371). Catalysed by uridine kinase: udk.
* CMP <=> Cytidine. dUTP + Cytidine <=> dUDP + CMP (R02372). Catalysed by uridine kinase: udk.
* CDP <=> CMP. ATP + CMP <=> ADP + CDP (R00512, EC 2.7.4.25). Catalysed by CMP/dCMP kinase: cmk (NG74_02204).
* dUDP <=> dUMP. ATP + dUMP <=> ADP + dUDP (R02098, EC 2.7.4.9). Catalysed by dTMP kinase: tmk.
* dUMP <=> dCMP. dCMP + H2O <=> dUMP + Ammonia (R01663, EC 3.5.4.12). Catalysed by dCMP deaminase: tadA_2 (NG74_02494).
* L-Lysine <=> (3S)-3,6-Diaminohexanoate (R00461, EC 5.4.3.2). Catalysed by lysine 2,3-aminomutase: kamA (NG74_02031).
* D-Lysine <=> 6-Amino-2-oxohexanoate. D-Lysine + 2-Oxo acid <=> 6-Amino-2-oxohexanoate + D-Amino acid (R02851, EC 2.6.1.21). Catalysed by D-alanine transaminase: dat.
* L-Serine <=> D-Serine (R00589, EC 5.1.1.10). Catalysed by amino-acid racemase: racX.
* D-Serine <=> Pyruvate. D-Serine <=> Pyruvate + Ammonia (R00221, EC 4.3.1.18). Catalysed by D-serine dehydratase: dsdA (NG74_02293).
* L-Serine <=> Dehydroalanine. L-Serine <=> Dehydroalanine + H2O (R00590, EC 4.3.1.17). Catalysed by L-serine dehydratase: sdhB, sdhA.
* L-Serine <=> 5,10-Methylenetetrahydromethanopterin. L-Serine + 5,6,7,8-Tetrahydromethanopterin <=> 5,10-Methylenetetrahydromethanopterin + Glycine + H2O (R09099, EC 2.1.2.1). Catalysed by glycine hydroxymethyltransferase: glyA.
* Chitosan <=> D-Glucosaminide. Chitosan + H2O <=> D-Glucosaminide + Chitosan (R02833, EC 3.2.1.132). Catalysed by chitosanase: csn (NG74_03126).
* Chitobiose <=> N-Acetyl-D-glucosamine. Chitobiose + H2O <=> 2 N-Acetyl-D-glucosamine (R00022, EC 3.2.1.52). Catalysed by beta-N-acetylhexosaminidase: ybbD (NG74_00201).
* Uroporphyrinogen I <=> Coproporphyrinogen I. Uroporphyrinogen I <=> Coproporphyrinogen I + 4 CO2 (R04972, EC 4.1.1.37). Catalysed by uroporphyrinogen decarboxylase: hemE.
* Heme <=> Heme O. Heme + H2O + trans,trans-Farnesyl diphosphate <=> Heme O + Diphosphate (R07411, EC 2.5.1.141). Catalysed by heme o synthase: ctaB1 (NG74_00840), ctaB2 (NG74_01530).
* Heme O <=> Heme A. Heme O + H2O + 2 Acceptor <=> Heme A + 2 Reduced acceptor (R07412, EC 1.17.99.9). Catalysed by heme a synthase: ctaA (NG74_01529).
* Hydroxyproline <=> L-1-Pyrroline-3-hydroxy-5-carboxylate. Hydroxyproline + NAD+ <=> L-1-Pyrroline-3-hydroxy-5-carboxylate + NADH + H+ (R03291, EC 1.5.1.2). Catalysed by pyrroline-5-carboxylate reductase: proC_1, proC_2.
* Hydroxyproline <=> L-1-Pyrroline-3-hydroxy-5-carboxylate. Hydroxyproline + NADP+ <=> L-1-Pyrroline-3-hydroxy-5-carboxylate + NADPH + H+ (R03293, EC 1.5.1.2). Catalysed by pyrroline-5-carboxylate reductase: proC_1, proC_2.
* alpha-D-Ribose 1-phosphate <=> D-Ribose 5-phosphate (R01057, EC 5.4.2.2, 5.4.2.7). Catalysed by phosphoglucomutase: pgcA; phosphopentomutase: deoB (NG74_02263).
* UMP <=> UTP. UTP + H2O <=> UMP + Diphosphate (R00662, EC 3.6.1.-). Catalysed by nucleoside triphosphate pyrophosphatase: maf.
* UMP <=> Uridine. UMP + H2O <=> Uridine + Orthophosphate (R00963, EC 3.1.3.5). Catalysed by 5'-nucleotidase: yhcR_1; 2',3'-cyclic-nucleotide 2'-phosphodiesterase / 3'-nucleotidase / 5'-nucleotidase: yfkN.
* UMP <=> Uracil. UMP + Diphosphate <=> Uracil + 5-Phospho-alpha-D-ribose 1-diphosphate (R00966, EC 2.4.2.9). Catalysed by uracil phosphoribosyltransferase: upp (NG74_03581); pyrimidine operon attenuation protein / uracil phosphoribosyltransferase: pyrR (NG74_01590).
* UMP <=> Uridine. UTP + Uridine <=> UDP + UMP (R00967). Catalysed by uridine kinase: udk.
* UMP <=> Uridine. GTP + Uridine <=> GDP + UMP (R00968, EC 2.7.1.48). Catalysed by uridine kinase: udk.
* UMP <=> Uridine. ITP + Uridine <=> IDP + UMP (R00970). Catalysed by uridine kinase: udk.
* UMP <=> Uridine. dGTP + Uridine <=> dGDP + UMP (R01880). Catalysed by uridine kinase: udk.
* UMP <=> Uridine. dTTP + Uridine <=> dTDP + UMP (R02097). Catalysed by uridine kinase: udk.
* UMP <=> Uridine. dCTP + Uridine <=> dCDP + UMP (R02327). Catalysed by uridine kinase: udk.
* UMP <=> Uridine. dUTP + Uridine <=> dUDP + UMP (R02332). Catalysed by uridine kinase: udk.
* Thiamin diphosphate <=> Thiamin monophosphate. Thiamin diphosphate + H2O <=> Thiamin monophosphate + Orthophosphate (R00615, EC 3.6.1.-). Catalysed by ribosome biogenesis GTPase / thiamine phosphate phosphatase: rsgA.
* Thiamin diphosphate <=> Thiamin triphosphate. Thiamin diphosphate + ADP <=> Thiamin triphosphate + AMP (R11319, EC 2.7.4.3). Catalysed by adenylate kinase: adk.
* Inositol 1-phosphate <=> myo-Inositol. Inositol 1-phosphate + H2O <=> myo-Inositol + Orthophosphate (R01185, EC 3.1.3.25). Catalysed by myo-inositol-1(or 4)-monophosphatase: NG74_00191, suhB.
* myo-Inositol <=> 2,4,6/3,5-Pentahydroxycyclohexanone. myo-Inositol + NAD+ <=> 2,4,6/3,5-Pentahydroxycyclohexanone + NADH + H+ (R01183, EC 1.1.1.18). Catalysed by myo-inositol 2-dehydrogenase / D-chiro-inositol 1-dehydrogenase: iolG (NG74_03846).
* 2,4,6/3,5-Pentahydroxycyclohexanone <=> 3D-3,5/4-Trihydroxycyclohexane-1,2-dione. 2,4,6/3,5-Pentahydroxycyclohexanone <=> 3D-3,5/4-Trihydroxycyclohexane-1,2-dione + H2O (R02782, EC 4.2.1.44). Catalysed by inosose dehydratase: iolE_2 (NG74_03848).
* 3D-3,5/4-Trihydroxycyclohexane-1,2-dione <=> 5-Deoxy-D-glucuronate. 3D-3,5/4-Trihydroxycyclohexane-1,2-dione + H2O <=> 5-Deoxy-D-glucuronate (R08603, EC 3.7.1.22). Catalysed by 3D-(3,5/4)-trihydroxycyclohexane-1,2-dione acylhydrolase (decyclizing): iolD (NG74_03849).
* 5-Deoxy-D-glucuronate <=> 2-Deoxy-5-keto-D-gluconic acid (R08503, EC 5.3.1.30). Catalysed by 5-deoxy-glucuronate isomerase: iolB (NG74_03851).
* Links Menaquinol and Menaquinone. 2 Menaquinol + Oxygen + n H+ <=> 2 Menaquinone + 2 H2O + n H+ (R09492, EC 7.1.1.5). Catalysed by cytochrome aa3-600 menaquinol oxidase subunit II: qoxA (NG74_03715); cytochrome aa3-600 menaquinol oxidase subunit I: qoxB (NG74_03714); cytochrome aa3-600 menaquinol oxidase subunit III: qoxC (NG74_03713); cytochrome aa3-600 menaquinol oxidase subunit IV: qoxD (NG74_03712).
* Menaquinone <=> Menaquinol. Menaquinone + H+ + NADH <=> Menaquinol + NAD+ (R02964, EC 1.6.5.2). Catalysed by NAD(P)H dehydrogenase (quinone): azoR (NG74_00842); NAD(P)H dehydrogenase (quinone): pnpB (NG74_00936).
* 2-Polyprenyl-6-methoxy-1,4-benzoquinone <=> 2-Polyprenyl-3-methyl-6-methoxy-1,4-benzoquinone. 2-Polyprenyl-6-methoxy-1,4-benzoquinone + S-Adenosyl-L-methionine <=> 2-Polyprenyl-3-methyl-6-methoxy-1,4-benzoquinone + S-Adenosyl-L-homocysteine (R08774). Catalysed by demethylmenaquinone methyltransferase / 2-methoxy-6-polyprenyl-1,4-benzoquinol methylase: ubiE_2.
* Links Ubiquinol and Ubiquinone. 2 Ubiquinol + Oxygen + 4 H+ <=> 2 Ubiquinone + 2 H2O + 4 H+ (R11325, EC 7.1.1.7). Catalysed by cytochrome bd ubiquinol oxidase subunit I: ythA (NG74_02912), cydA (NG74_03776); cytochrome bd ubiquinol oxidase subunit II: ythB (NG74_02913), cydB (NG74_03775).
* L-Homocysteine <=> Hydrogen sulfide. L-Homocysteine + H2O <=> Hydrogen sulfide + Ammonia + 2-Oxobutanoate (R01283, EC 4.4.1.2). Catalysed by cystathionine gamma-lyase / homocysteine desulfhydrase: mccB.
* L-Homocysteine <=> L-Methionine. S-Methyl-L-methionine + L-Homocysteine <=> 2 L-Methionine (R11063, EC 2.1.1.10). Catalysed by homocysteine S-methyltransferase: mmuM (NG74_00262).
* meso-2,6-Diaminoheptanedioate <=> UDP-N-acetylmuramoyl-L-alanyl-gamma-D-glutamyl-meso-2,6-diaminopimelate. ATP + UDP-N-acetylmuramoyl-L-alanyl-D-glutamate + meso-2,6-Diaminoheptanedioate <=> ADP + Orthophosphate + UDP-N-acetylmuramoyl-L-alanyl-gamma-D-glutamyl-meso-2,6-diaminopimelate (R02788, EC 6.3.2.13). Catalysed by UDP-N-acetylmuramoyl-L-alanyl-D-glutamate--2,6-diaminopimelate ligase: murE (NG74_01561).
* UDP-N-acetylmuramoyl-L-alanyl-gamma-D-glutamyl-meso-2,6-diaminopimelate <=> UDP-N-acetylmuramoyl-L-alanyl-D-glutamyl-6-carboxy-L-lysyl-D-alanyl-D-alanine. ATP + UDP-N-acetylmuramoyl-L-alanyl-gamma-D-glutamyl-meso-2,6-diaminopimelate + D-Alanyl-D-alanine <=> ADP + Orthophosphate + UDP-N-acetylmuramoyl-L-alanyl-D-glutamyl-6-carboxy-L-lysyl-D-alanyl-D-alanine (R04617, EC 6.3.2.10). Catalysed by UDP-N-acetylmuramoyl-tripeptide--D-alanyl-D-alanine ligase: murF (NG74_00473).
* UDP-N-acetylmuramoyl-L-alanyl-D-glutamyl-6-carboxy-L-lysyl-D-alanyl-D-alanine <=> Undecaprenyl-diphospho-N-acetylmuramoyl-L-alanyl-D-glutamyl-meso-2,6-diaminopimeloyl-D-alanyl-D-alanine. UDP-N-acetylmuramoyl-L-alanyl-D-glutamyl-6-carboxy-L-lysyl-D-alanyl-D-alanine + di-trans,poly-cis-Undecaprenyl phosphate <=> UMP + Undecaprenyl-diphospho-N-acetylmuramoyl-L-alanyl-D-glutamyl-meso-2,6-diaminopimeloyl-D-alanyl-D-alanine (R05630, EC 2.7.8.13). Catalysed by phospho-N-acetylmuramoyl-pentapeptide-transferase: mraY (NG74_01562).
* Undecaprenyl-diphospho-N-acetylmuramoyl-L-alanyl-D-glutamyl-meso-2,6-diaminopimeloyl-D-alanyl-D-alanine <=> Undecaprenyl-diphospho-N-acetylmuramoyl-(N-acetylglucosamine)-L-alanyl-D-glutamyl-meso-2,6-diaminopimeloyl-D-alanyl-D-alanine. Undecaprenyl-diphospho-N-acetylmuramoyl-L-alanyl-D-glutamyl-meso-2,6-diaminopimeloyl-D-alanyl-D-alanine + UDP-N-acetyl-alpha-D-glucosamine <=> Undecaprenyl-diphospho-N-acetylmuramoyl-(N-acetylglucosamine)-L-alanyl-D-glutamyl-meso-2,6-diaminopimeloyl-D-alanyl-D-alanine + UDP (R05032, EC 2.4.1.227). Catalysed by UDP-N-acetylglucosamine--N-acetylmuramyl-(pentapeptide) pyrophosphoryl-undecaprenol N-acetylglucosamine transferase: murG_1 (NG74_01565).
* Sucrose <=> D-Glucose + D-Fructose. Sucrose + H2O <=> D-Fructose + D-Glucose (R00801, EC 3.2.1.10, 3.2.1.20, 3.2.1.26). Catalysed by oligo-1,6-glucosidase: ycdG, malL_2; alpha-glucosidase: malL_1 (NG74_02982); beta-fructofuranosidase: sacA (NG74_03342), scrB (NG74_03702).
* D-Glucose <=> Sucrose. D-Glucose + Levan <=> Sucrose + Levan (R05140, EC 2.4.1.10). Catalysed by levansucrase: sacB (NG74_03943).
* alpha,alpha'-Trehalose 6-phosphate <=> D-Glucose. H2O + alpha,alpha'-Trehalose 6-phosphate <=> D-Glucose + D-Glucose 6-phosphate (R00837, EC 3.2.1.122, 3.2.1.93). Catalysed by trehalose-6-phosphate hydrolase: treA (NG74_00791); maltose-6'-phosphate glucosidase: glvA (NG74_00833).
* Cellulose <=> Cellodextrin. Cellulose + H2O <=> Cellulose + Cellodextrin (R11307, EC 3.2.1.4). Catalysed by endoglucanase: eglS (NG74_01886).
* Cellodextrin <=> Cellobiose (R11308, EC 3.2.1.4). Catalysed by endoglucanase: eglS.
* D-Glucuronolactone <=> D-Glucarate. D-Glucuronolactone + NAD+ + 2 H2O <=> D-Glucarate + NADH + H+ (R02957, EC 1.2.1.3). Catalysed by aldehyde dehydrogenase (NAD+): feaB, alkH_1, alkH_2.
* L-Arabinose <=> L-Ribulose (R01761, EC 5.3.1.4). Catalysed by L-arabinose isomerase: araA (NG74_02726).
* O-Succinyl-L-homoserine <=> 2-Oxobutanoate. O-Succinyl-L-homoserine + H2O <=> 2-Oxobutanoate + Succinate + Ammonia (R00999, EC 2.5.1.48). Catalysed by cystathionine gamma-synthase: metI.
* O-Succinyl-L-homoserine <=> L-Homocysteine. O-Succinyl-L-homoserine + Hydrogen sulfide <=> L-Homocysteine + Succinate (R01288, EC 2.5.1.48). Catalysed by cystathionine gamma-synthase: metI.
* Indole-3-acetaldehyde <=> Indole-3-acetate. Indole-3-acetaldehyde + NAD+ + H2O <=> Indole-3-acetate + NADH + H+ (R02678, EC 1.2.1.3). Catalysed by aldehyde dehydrogenase (NAD+): feaB, alkH_1, alkH_2.
* 3-Hydroxyanthranilate <=> Cinnavalininate. 2 3-Hydroxyanthranilate + 4 Oxygen <=> Cinnavalininate + 2 Superoxide + 2 Hydrogen peroxide + 2 H+ (R02670, EC 1.11.1.6). Catalysed by catalase: katA_1 (NG74_00913), katA_2 (NG74_03769), katE (NG74_03797).
* Nicotinate D-ribonucleotide <=> Nicotinate. Nicotinate D-ribonucleotide + Diphosphate + ADP + Orthophosphate <=> Nicotinate + 5-Phospho-alpha-D-ribose 1-diphosphate + ATP + H2O + H+ (R01724, EC 6.3.4.21). Catalysed by nicotinate phosphoribosyltransferase: pncB2 (NG74_03032).
* Nicotinate D-ribonucleotide <=> Nicotinate D-ribonucleoside. Nicotinate D-ribonucleotide + H2O <=> Nicotinate D-ribonucleoside + Orthophosphate (R03346, EC 3.1.3.5). Catalysed by 5'-nucleotidase: yhcR_1; 2',3'-cyclic-nucleotide 2'-phosphodiesterase / 3'-nucleotidase / 5'-nucleotidase: yfkN.
* Nicotinate D-ribonucleoside <=> Nicotinate. Nicotinate D-ribonucleoside + Orthophosphate <=> Nicotinate + alpha-D-Ribose 1-phosphate + H+ (R02295, EC 2.4.2.1). Catalysed by purine-nucleoside phosphorylase: punA; purine-nucleoside phosphorylase: deoD.
* NAD+ <=> NADP+. ATP + NAD+ <=> ADP + NADP+ (R00104, EC 2.7.1.23). Catalysed by NAD+ kinase: ppnK (NG74_01175), ppnK1 (NG74_02794).
* NAD+ <=> Nicotinamide. NAD+ + Histone N6-acetyl-L-lysine + H2O <=> Nicotinamide + Histone-L-lysine + O-Acetyl-ADP-ribose + H+ (R10633, EC 2.3.1.286). Catalysed by NAD-dependent protein deacetylase/lipoamidase: cobB (NG74_00995).
* NAD+ <=> Nicotinamide. NAD+ + Protein N6-acetyl-L-lysine + H2O <=> Nicotinamide + Protein lysine + O-Acetyl-ADP-ribose + H+ (R10634, EC 2.3.1.286). Catalysed by NAD-dependent protein deacetylase/lipoamidase: cobB.
* dGDP <=> dGTP. dGTP + Pyruvate <=> dGDP + Phosphoenolpyruvate (R01858, EC 2.7.1.40). Catalysed by pyruvate kinase: pyk.
* dGDP <=> dGMP. ATP + dGMP <=> ADP + dGDP (R02090, EC 2.7.4.8). Catalysed by guanylate kinase: gmk.
* dCDP <=> dCMP. ATP + dCMP <=> ADP + dCDP (R01665, EC 2.7.4.25). Catalysed by CMP/dCMP kinase: cmk.
* 4-Methyl-2-oxopentanoate <=> L-Leucine. L-Leucine + H2O + NAD+ <=> 4-Methyl-2-oxopentanoate + Ammonia + NADH + H+ (R01088, EC 1.4.1.9). Catalysed by leucine dehydrogenase: ldh_2.
* Links Enzyme N6-(lipoyl)lysine + 4-Methyl-2-oxopentanoate and [Dihydrolipoyllysine-residue (2-methylpropanoyl)transferase] S-(3-methylbutanoyl)dihydrolipoyllysine. 4-Methyl-2-oxopentanoate + Enzyme N6-(lipoyl)lysine <=> [Dihydrolipoyllysine-residue (2-methylpropanoyl)transferase] S-(3-methylbutanoyl)dihydrolipoyllysine + CO2 (R01702, EC 1.2.4.4). Catalysed by 2-oxoisovalerate dehydrogenase E1 component subunit alpha: bfmBAA; 2-oxoisovalerate dehydrogenase E1 component subunit beta: bfmBAB.
* 1,4-beta-D-Mannan <=> D-Mannose. 1,4-beta-D-Mannan + (n-1) H2O <=> n D-Mannose (R01332, EC 3.2.1.78). Catalysed by mannan endo-1,4-beta-mannosidase: gmuG (NG74_03768).
* L-Alanine <=> Pyruvate. L-Alanine + NAD+ + H2O <=> Pyruvate + Ammonia + NADH + H+ (R00396, EC 1.4.1.1). Catalysed by alanine dehydrogenase: ald (NG74_03048).
* L-Alanine <=> D-Alanine (R00401, EC 5.1.1.1). Catalysed by alanine racemase: alr_1 (NG74_00480), alr_2 (NG74_02360).
* 2,3-Dihydroxytoluene <=> 2-Hydroxy-6-keto-2,4-heptadienoate. 2,3-Dihydroxytoluene + Oxygen <=> 2-Hydroxy-6-keto-2,4-heptadienoate (R04089, EC 1.13.11.2). Catalysed by catechol 2,3-dioxygenase: catE.
* Formate <=> CO2. Formate + NAD+ <=> H+ + CO2 + NADH (R00519, EC 1.17.1.9). Catalysed by formate dehydrogenase major subunit: NG74_01249, NG74_02554.
* Formate <=> Oxalate. Oxalate <=> Formate + CO2 (R00522, EC 4.1.1.2). Catalysed by oxalate decarboxylase: oxdC_1 (NG74_02166), oxdC_2 (NG74_03188).
* N(omega)-Hydroxyarginine <=> Nitric oxide. 2 N(omega)-Hydroxyarginine + Reduced flavodoxin + 2 Oxygen <=> 2 L-Citrulline + 2 Nitric oxide + Oxidized flavodoxin + 2 H2O (R11713, EC 1.14.14.47). Catalysed by nitric-oxide synthase, bacterial: nos (NG74_00776).
* L-Arginine <=> D-Arginine (R00567, EC 5.1.1.10). Catalysed by amino-acid racemase: racX.
* D-Arginine <=> 5-Guanidino-2-oxopentanoate. D-Arginine + 2-Oxo acid <=> 5-Guanidino-2-oxopentanoate + D-Amino acid (R02924, EC 2.6.1.21). Catalysed by D-alanine transaminase: dat.
* L-Arginine <=> N(omega)-Hydroxyarginine. 2 L-Arginine + 2 Reduced flavodoxin + 2 Oxygen <=> 2 N(omega)-Hydroxyarginine + 2 Oxidized flavodoxin + 2 H2O (R11712, EC 1.14.14.47). Catalysed by nitric-oxide synthase, bacterial: nos.
* L-Citrulline <=> L-Arginine. 2 L-Arginine + 3 Reduced flavodoxin + 4 Oxygen <=> 2 L-Citrulline + 2 Nitric oxide + 3 Oxidized flavodoxin + 4 H2O (R11711, EC 1.14.14.47). Catalysed by nitric-oxide synthase, bacterial: nos.
* Indole <=> L-Tryptophan. L-Serine + Indole <=> L-Tryptophan + H2O (R00674, EC 4.2.1.20). Catalysed by tryptophan synthase alpha chain: trpA; tryptophan synthase beta chain: trpB.
* Pyridoxamine phosphate <=> Pyridoxamine. ATP + Pyridoxamine <=> ADP + Pyridoxamine phosphate (R02493, EC 2.7.1.35). Catalysed by pyridoxine kinase: pdxK.
* D-Glucono-1,5-lactone <=> beta-D-Glucose. beta-D-Glucose + NAD+ <=> D-Glucono-1,5-lactone + NADH + H+ (R01520, EC 1.1.1.47). Catalysed by glucose 1-dehydrogenase: ycdF (NG74_00288), gdh (NG74_00395).
* D-Glucono-1,5-lactone <=> beta-D-Glucose. beta-D-Glucose + NADP+ <=> D-Glucono-1,5-lactone + NADPH + H+ (R01521, EC 1.1.1.47). Catalysed by glucose 1-dehydrogenase: ycdF, gdh.
* D-Gluconic acid <=> 6-Phospho-D-gluconate. ATP + D-Gluconic acid <=> ADP + 6-Phospho-D-gluconate (R01737, EC 2.7.1.12). Catalysed by gluconokinase: xylB_2 (NG74_03300).
* O-Phospho-L-serine <=> L-Cysteine. O-Phospho-L-serine + Hydrogen sulfide <=> L-Cysteine + Orthophosphate (R07274, EC 2.5.1.47). Catalysed by cysteine synthase: cysK_1, cysK_2.
* Thiamine <=> 5-(2-Hydroxyethyl)-4-methylthiazole + 4-Amino-5-hydroxymethyl-2-methylpyrimidine. Thiamine + H2O <=> 4-Amino-5-hydroxymethyl-2-methylpyrimidine + 5-(2-Hydroxyethyl)-4-methylthiazole + H+ (R02133, EC 3.5.99.2). Catalysed by thiaminase (transcriptional activator TenA): tenA (NG74_01180).
* N-Formyl-4-amino-5-aminomethyl-2-methylpyrimidine <=> 4-Amino-5-aminomethyl-2-methylpyrimidine. N-Formyl-4-amino-5-aminomethyl-2-methylpyrimidine + H2O <=> 4-Amino-5-aminomethyl-2-methylpyrimidine + Formate (R11313, EC 3.5.1.-). Catalysed by formylaminopyrimidine deformylase: NG74_01576.
* 4-Amino-5-aminomethyl-2-methylpyrimidine <=> 4-Amino-5-hydroxymethyl-2-methylpyrimidine. 4-Amino-5-aminomethyl-2-methylpyrimidine + H2O <=> 4-Amino-5-hydroxymethyl-2-methylpyrimidine + Ammonia (R09993, EC 3.5.99.2). Catalysed by thiaminase (transcriptional activator TenA): tenA.
* Thymine <=> Thymidine. Thymidine + Orthophosphate <=> Thymine + 2-Deoxy-D-ribose 1-phosphate (R01570, EC 2.4.2.2). Catalysed by pyrimidine-nucleoside phosphorylase: pdp.
* Thymidine <=> dTMP. ATP + Thymidine <=> ADP + dTMP (R01567, EC 2.7.1.21). Catalysed by thymidine kinase: tdk (NG74_03598).
* dTTP <=> dTMP. dTTP + H2O <=> dTMP + Diphosphate (R11323, EC 3.6.1.-). Catalysed by nucleoside triphosphate pyrophosphatase: maf.
* Thymidine <=> dTMP. dTMP + H2O <=> Thymidine + Orthophosphate (R01569, EC 3.1.3.5). Catalysed by 5'-nucleotidase: yhcR_1; 2',3'-cyclic-nucleotide 2'-phosphodiesterase / 3'-nucleotidase / 5'-nucleotidase: yfkN.
* 7,8-Diaminononanoate <=> 8-Amino-7-(carboxyamino)nonanoate. 7,8-Diaminononanoate + CO2 <=> 8-Amino-7-(carboxyamino)nonanoate (R12933, EC 6.3.3.3). Catalysed by dethiobiotin synthetase: bioD1.
* 3-Hydroxypimeloyl-CoA <=> 3-Oxopimeloyl-CoA. 3-Hydroxypimeloyl-CoA + NAD+ <=> 3-Oxopimeloyl-CoA + NADH + H+ (R05305, EC 1.1.1.35). Catalysed by 3-hydroxyacyl-CoA dehydrogenase: fadN.
* 3-Oxopimeloyl-CoA <=> Glutaryl-CoA. 3-Oxopimeloyl-CoA + CoA <=> Glutaryl-CoA + Acetyl-CoA (R05586, EC 2.3.1.16). Catalysed by acetyl-CoA acyltransferase: fadA.
* Biotin <=> Biotinyl-5'-AMP. ATP + Biotin <=> Diphosphate + Biotinyl-5'-AMP (R01074, EC 6.3.4.15). Catalysed by BirA family transcriptional regulator, biotin operon repressor / biotin---[acetyl-CoA-carboxylase] ligase: birA (NG74_02158).
* Biotinyl-5'-AMP <=> Holo-[carboxylase]. Biotinyl-5'-AMP + Apo-[carboxylase] <=> AMP + Holo-[carboxylase] (R05145, EC 6.3.4.15). Catalysed by BirA family transcriptional regulator, biotin operon repressor / biotin---[acetyl-CoA-carboxylase] ligase: birA.
* Allantoate <=> (S)-Ureidoglycine. Allantoate + H2O <=> (S)-Ureidoglycine + Ammonia + CO2 (R02423, EC 3.5.3.9). Catalysed by allantoate deiminase: pucF (NG74_03107).
* Urea <=> HCO3-. Urea + 2 H2O <=> HCO3- + 2 Ammonia (R13420, EC 3.5.1.5). Catalysed by urease subunit alpha: ureC (NG74_03556); urease subunit beta: ureB (NG74_03557); urease subunit gamma: ureA (NG74_03558).
* HCO3- <=> CO2. HCO3- + H+ <=> CO2 + H2O (R10092, EC 4.2.1.1). Catalysed by carbonic anhydrase: mtcA1_1 (NG74_02910), mtcA1_2 (NG74_03358).
* (S)-Ureidoglycine <=> Glycine. (S)-Ureidoglycine + Glyoxylate <=> Glycine + Oxalureate (R10908, EC 2.6.1.112). Catalysed by (S)-ureidoglycine---glyoxylate transaminase: pucG (NG74_03106).
* Starch <=> Dextrin. Starch <=> Dextrin + Maltose (R02112, EC 3.2.1.1, 3.2.1.133). Catalysed by alpha-amylase: amyE (NG74_00308); cyclomaltodextrinase / maltogenic alpha-amylase / neopullulanase: bbmA (NG74_03353).
* Cyclomaltodextrin <=> Maltodextrin. Cyclomaltodextrin + H2O <=> Maltodextrin (R03122, EC 3.2.1.54). Catalysed by cyclomaltodextrinase / maltogenic alpha-amylase / neopullulanase: bbmA.
* Maltodextrin <=> Maltose. Maltodextrin + H2O <=> Maltose (R11262, EC 3.2.1.1, 3.2.1.133). Catalysed by alpha-amylase: amyE; cyclomaltodextrinase / maltogenic alpha-amylase / neopullulanase: bbmA.
* Maltose <=> D-Glucose. Maltose + H2O <=> 2 D-Glucose (R00028, EC 3.2.1.20). Catalysed by alpha-glucosidase: malL_1.
* Maltose <=> D-Glucose. Maltose + Orthophosphate <=> D-Glucose + beta-D-Glucose 1-phosphate (R01555, EC 2.4.1.8). Catalysed by maltose phosphorylase: malP_2 (NG74_03348).
* Tetrahydrobiopterin <=> 7,8-Dihydrobiopterin. Tetrahydrobiopterin + NADP+ <=> 7,8-Dihydrobiopterin + NADPH + H+ (R11765, EC 1.5.1.3). Catalysed by dihydrofolate reductase: dfrA.
* N-Acylsphingosine <=> Glucosylceramide. Glucosylceramide + H2O <=> D-Glucose + N-Acylsphingosine (R01498, EC 3.2.1.45). Catalysed by glucosylceramidase: NG74_02015.
* Reduced FMN <=> FMN. Reduced FMN + NADP+ <=> FMN + NADPH + H+ (R05706, EC 1.5.1.38, 1.5.1.39). Catalysed by FMN reductase (NADPH): nfrA1 (NG74_03708); FMN reductase [NAD(P)H]: nfrA2.
* Reduced FMN <=> Prenylated FMNH2. Dimethylallyl phosphate + Reduced FMN <=> Prenylated FMNH2 + Orthophosphate (R11225, EC 2.5.1.129). Catalysed by flavin prenyltransferase: bsdB.
* L-Ribulose 5-phosphate <=> L-Ribulose. ATP + L-Ribulose <=> ADP + L-Ribulose 5-phosphate (R02439, EC 2.7.1.16). Catalysed by L-ribulokinase: araB_1.
* S-(Hydroxymethyl)glutathione <=> S-Formylglutathione. S-(Hydroxymethyl)glutathione + NAD+ <=> S-Formylglutathione + NADH + H+ (R06983, EC 1.1.1.284). Catalysed by S-(hydroxymethyl)glutathione dehydrogenase / alcohol dehydrogenase: fdhA, fdm.
* Molybdoenzyme molybdenum cofactor <=> Guanylyl molybdenum cofactor. Molybdoenzyme molybdenum cofactor + GTP <=> Guanylyl molybdenum cofactor + Diphosphate (R11581, EC 2.7.7.77). Catalysed by molybdenum cofactor guanylyltransferase: mobA (NG74_01460).
* Molybdoenzyme molybdenum cofactor <=> Cytidylyl molybdenum cofactor. Molybdoenzyme molybdenum cofactor + CTP <=> Cytidylyl molybdenum cofactor + Diphosphate (R11582, EC 2.7.7.76). Catalysed by molybdenum cofactor cytidylyltransferase: pucB (NG74_03881).
* 5-Oxoproline <=> L-Glutamate. ATP + 5-Oxoproline + 2 H2O <=> ADP + Orthophosphate + L-Glutamate (R00251, EC 3.5.2.9). Catalysed by 5-oxoprolinase (ATP-hydrolysing) subunit A: NG74_00406.
* Propanoate <=> Propanoyl-CoA. ATP + Propanoate + CoA <=> AMP + Diphosphate + Propanoyl-CoA (R00925, EC 6.2.1.1). Catalysed by acetyl-CoA synthetase: acsA_1, acsA_2.
* Propanoate <=> Propanoyl phosphate. ATP + Propanoate <=> ADP + Propanoyl phosphate (R01353, EC 2.7.2.1). Catalysed by acetate kinase: ackA.
* D-Tagatose 6-phosphate <=> D-Tagatose 1,6-bisphosphate. D-Tagatose 6-phosphate + ATP <=> D-Tagatose 1,6-bisphosphate + ADP (R03236, EC 2.7.1.11). Catalysed by 6-phosphofructokinase 1: pfkA.
* D-Tagatose 6-phosphate <=> D-Tagatose 1,6-bisphosphate. CTP + D-Tagatose 6-phosphate <=> CDP + D-Tagatose 1,6-bisphosphate (R03237, EC 2.7.1.11). Catalysed by 6-phosphofructokinase 1: pfkA.
* D-Tagatose 6-phosphate <=> D-Tagatose 1,6-bisphosphate. UTP + D-Tagatose 6-phosphate <=> UDP + D-Tagatose 1,6-bisphosphate (R03238, EC 2.7.1.11). Catalysed by 6-phosphofructokinase 1: pfkA.
* D-Tagatose 6-phosphate <=> D-Tagatose 1,6-bisphosphate. ITP + D-Tagatose 6-phosphate <=> IDP + D-Tagatose 1,6-bisphosphate (R03239, EC 2.7.1.11). Catalysed by 6-phosphofructokinase 1: pfkA.
* myo-Inositol 4-phosphate <=> myo-Inositol. myo-Inositol 4-phosphate + H2O <=> myo-Inositol + Orthophosphate (R01186, EC 3.1.3.25). Catalysed by myo-inositol-1(or 4)-monophosphatase: NG74_00191, suhB.
* Glycerone <=> Glycerol. Glycerol + NAD+ <=> Glycerone + NADH + H+ (R01034, EC 1.1.1.6). Catalysed by glycerol dehydrogenase: gldA_2 (NG74_00575).
* 4-Aminobutyraldehyde <=> 4-Aminobutanoate. 4-Aminobutyraldehyde + NADP+ + H2O <=> 4-Aminobutanoate + NADPH + H+ (R01986, EC 1.2.1.3). Catalysed by aldehyde dehydrogenase (NAD+): feaB, alkH_1, alkH_2.
* 4-Aminobutyraldehyde <=> 4-Aminobutanoate. 4-Aminobutyraldehyde + NAD+ + H2O <=> 4-Aminobutanoate + NADH + H+ (R02549, EC 1.2.1.3). Catalysed by aldehyde dehydrogenase (NAD+): feaB, alkH_1, alkH_2.
* Putrescine <=> N-Acetylputrescine. Acetyl-CoA + Putrescine <=> CoA + N-Acetylputrescine (R01154, EC 2.3.1.57). Catalysed by diamine N-acetyltransferase: bltD (NG74_00580).
* 3,4-Dihydroxymandelaldehyde <=> 3,4-Dihydroxyphenylethyleneglycol. 3,4-Dihydroxyphenylethyleneglycol + NAD+ <=> 3,4-Dihydroxymandelaldehyde + NADH + H+ (R04880, EC 1.1.1.1). Catalysed by S-(hydroxymethyl)glutathione dehydrogenase / alcohol dehydrogenase: fdhA, fdm; alcohol dehydrogenase, propanol-preferring: adh_1.
* L-Glutamate 5-semialdehyde <=> L-Glutamate. L-Glutamate 5-semialdehyde + NAD+ + H2O <=> L-Glutamate + NADH + H+ (R00245, EC 1.2.1.88). Catalysed by 1-pyrroline-5-carboxylate dehydrogenase: rocA_1, rocA_2.
* 3'-Phosphoadenylyl sulfate <=> Adenylyl sulfate. 3'-Phosphoadenylyl sulfate + H2O <=> Adenylyl sulfate + Orthophosphate (R00508, EC 3.1.3.7). Catalysed by bifunctional oligoribonuclease and PAP phosphatase NrnA: nrnA_1 (NG74_02778).
* D-Galactose <=> D-Tagatose (R13545, EC 5.3.1.4). Catalysed by L-arabinose isomerase: araA.
* Arabinan <=> L-Arabinose. Arabinan + H2O <=> Arabinan + L-Arabinose (R01762, EC 3.2.1.55). Catalysed by alpha-L-arabinofuranosidase: abf2 (NG74_02696), abfA (NG74_02718); arabinoxylan arabinofuranohydrolase: xynD (NG74_01891).
* Lactose <=> Lactose 6'-phosphate. Protein N(pi)-phospho-L-histidine + Lactose <=> Protein histidine + Lactose 6'-phosphate (R04393, EC 2.7.1.207). Catalysed by lactose PTS system EIIA component: lacF_1 (NG74_01238); lactose PTS system EIICB component: lacE (NG74_01237).
* Lactose 6'-phosphate <=> D-Galactose 6-phosphate. Lactose 6'-phosphate + H2O <=> beta-D-Glucose + D-Galactose 6-phosphate (R03256, EC 3.2.1.85). Catalysed by 6-phospho-beta-galactosidase: lacG (NG74_01239).
* Raffinose <=> Sucrose. Raffinose + H2O <=> D-Galactose + Sucrose (R01103, EC 3.2.1.22). Catalysed by alpha-galactosidase: melA (NG74_02865).
* Raffinose <=> Melibiose. Raffinose + H2O <=> Melibiose + D-Fructose (R02410, EC 3.2.1.26). Catalysed by beta-fructofuranosidase: sacA, scrB.
* Melibiose <=> D-Glucose. Melibiose + H2O <=> D-Galactose + D-Glucose (R01101, EC 3.2.1.22). Catalysed by alpha-galactosidase: melA.
* Stachyose <=> D-Gal alpha 1->6D-Gal alpha 1->6D-Glucose. Stachyose + H2O <=> D-Gal alpha 1->6D-Gal alpha 1->6D-Glucose + D-Fructose (R03635, EC 3.2.1.26). Catalysed by beta-fructofuranosidase: sacA, scrB.
* D-Gal alpha 1->6D-Gal alpha 1->6D-Glucose <=> D-Galactose. D-Gal alpha 1->6D-Gal alpha 1->6D-Glucose + H2O <=> D-Galactose + Melibiose (R05549, EC 3.2.1.22). Catalysed by alpha-galactosidase: melA.
* Raffinose <=> Stachyose. Stachyose + H2O <=> Raffinose + D-Galactose (R03634, EC 3.2.1.22). Catalysed by alpha-galactosidase: melA.
* sn-Glycerol 3-phosphate <=> Glycerone phosphate. sn-Glycerol 3-phosphate + NAD+ <=> Glycerone phosphate + NADH + H+ (R00842, EC 1.1.1.94). Catalysed by glycerol-3-phosphate dehydrogenase (NAD(P)+): gpsA (NG74_02198).
* sn-Glycerol 3-phosphate <=> Glycerone phosphate. sn-Glycerol 3-phosphate + NADP+ <=> Glycerone phosphate + NADPH + H+ (R00844, EC 1.1.1.94). Catalysed by glycerol-3-phosphate dehydrogenase (NAD(P)+): gpsA.
* sn-Glycerol 3-phosphate <=> Glycerol. ATP + Glycerol <=> ADP + sn-Glycerol 3-phosphate (R00847, EC 2.7.1.30). Catalysed by glycerol kinase: glpK (NG74_00962).
* sn-Glycerol 3-phosphate <=> Glycerone phosphate. sn-Glycerol 3-phosphate + FAD <=> Glycerone phosphate + FADH2 (R00848, EC 1.1.5.3). Catalysed by glycerol-3-phosphate dehydrogenase: glpD (NG74_00963).
* sn-Glycerol 3-phosphate <=> 1-Acyl-sn-glycerol 3-phosphate. Acyl phosphate + sn-Glycerol 3-phosphate <=> 1-Acyl-sn-glycerol 3-phosphate + Orthophosphate (R12241, EC 2.3.1.275). Catalysed by acyl phosphate:glycerol-3-phosphate acyltransferase: plsY (NG74_01866).
* 1,2-Diacyl-sn-glycerol <=> Phosphatidate. ATP + 1,2-Diacyl-sn-glycerol <=> ADP + Phosphatidate (R02240, EC 2.7.1.107). Catalysed by diacylglycerol kinase (ATP): dagK (NG74_00700).
* 1,2-Diacyl-sn-glycerol <=> 3-D-Glucosyl-1,2-diacylglycerol. UDP-glucose + 1,2-Diacyl-sn-glycerol <=> UDP + 3-D-Glucosyl-1,2-diacylglycerol (R02689, EC 2.4.1.315). Catalysed by processive 1,2-diacylglycerol beta-glucosyltransferase: ugtP (NG74_02099).
* 3-D-Glucosyl-1,2-diacylglycerol <=> Diglucosyldiacylglycerol. 3-D-Glucosyl-1,2-diacylglycerol + UDP-glucose <=> Diglucosyldiacylglycerol + UDP (R04377, EC 2.4.1.315). Catalysed by processive 1,2-diacylglycerol beta-glucosyltransferase: ugtP.
* Diglucosyldiacylglycerol <=> Glycerophosphoglycoglycerolipid. Phosphatidylglycerol + Diglucosyldiacylglycerol <=> 1,2-Diacyl-sn-glycerol + Glycerophosphoglycoglycerolipid (R05081, EC 2.7.8.20). Catalysed by lipoteichoic acid synthase: ltaS1 (NG74_00740), ltaS2_1 (NG74_00785), ltaS2_2 (NG74_03217).

The pathway described above: Metabolic pathways - Bacillus velezensis JS25R
KEGG pathway bmp01100
